FNEB6-bin-2_model_KBase_model (celawson87/reverseEcology): Reactions with no subsystem (part 1 of 3)
Organism: an organism or community that the file does not name
307 reactions and 234 genes.

1. palmitoyl-lipoteichoic acid synthesis (n=24), linked, glucose substituted, EC 2.4.1.52
   24 UDP-glucose + Palmitoyllipoteichoic acid (n=24), linked, unsubstituted <=> 24 UDP + Palmitoyllipoteichoic acid (n=24), linked, glucose substituted  (cytosol_0)
   Genes: FNEB6-bin-2.genome.CDS.3441

2. FACOAL160(ISO), EC 6.2.1.3
   ATP + CoA + fa6 => PPi + AMP + fa6coa  (cytosol_0)
   Genes: FNEB6-bin-2.genome.CDS.3438

3. isohexadecanoyl-1-acylglycerol-3-phosphate O-acyltransferase, EC 2.3.1.51
   fa6coa + 1-isohexadecanoyl-sn-glycerol 3-phosphate => CoA + H+ + 1,2-diisohexadecanoyl-sn-glycerol 3-phosphate  (cytosol_0)
   Genes: FNEB6-bin-2.genome.CDS.3487 or FNEB6-bin-2.genome.CDS.3385 or FNEB6-bin-2.genome.CDS.3433

4. isohexadecanoyl-phosphatidate cytidylyltransferase, EC 2.7.7.41
   CTP + 1,2-diisohexadecanoyl-sn-glycerol 3-phosphate <=> PPi + H+ + CDP-1,2-diisohexadecanoylglycerol  (cytosol_0)
   Genes: FNEB6-bin-2.genome.CDS.2968

5. isohexadecanoyl-CDPdiacylglycerol:sn-glycerol-3-phosphate 3-phosphatidyltransferase, EC 2.7.8.5
   Glycerol-3-phosphate + CDP-1,2-diisohexadecanoylglycerol <=> CMP + Diisohexadecanoylphosphatidylglycerophosphate  (cytosol_0)
   Genes: FNEB6-bin-2.genome.CDS.3015 or FNEB6-bin-2.genome.CDS.3333 or FNEB6-bin-2.genome.CDS.3248

6. 14-methyl-pentadecanoyl-ACP:[acyl-carrier-protein] transferase, EC 2.3.1.0
   CoA + 2 H+ + 14-methyl-pentadecanoyl-ACP <=> fa6coa + ACP  (cytosol_0)
   Genes: FNEB6-bin-2.genome.CDS.3524

7. Acyl carrier protein acetyltransferase
   CoA + Myristoyl-ACP <=> Myristoyl-CoA + ACP  (cytosol_0)
   Genes: FNEB6-bin-2.genome.CDS.3524

8. myristoyl-1-acylglycerol-3-phosphate O-acyltransferase, EC 2.3.1.51
   H+ + Myristoyl-CoA + 1-tetradecanoyl-sn-glycerol 3-phosphate => CoA + 1,2-ditetradecanoyl-sn-glycerol 3-phosphate  (cytosol_0)
   Genes: FNEB6-bin-2.genome.CDS.3487 or FNEB6-bin-2.genome.CDS.3385 or FNEB6-bin-2.genome.CDS.3433

9. CDP-diacylglycerol synthetase (n-C14:0), EC 2.7.7.41
   CTP + 1,2-ditetradecanoyl-sn-glycerol 3-phosphate <=> PPi + H+ + CDP-1,2-ditetradecanoylglycerol  (cytosol_0)
   Genes: FNEB6-bin-2.genome.CDS.2968

10. Phosphatidylglycerol synthase (n-C14:0), EC 2.7.8.5
   Glycerol-3-phosphate + CDP-1,2-ditetradecanoylglycerol <=> CMP + Phosphatidylglycerophosphate ditetradecanoyl  (cytosol_0)
   Genes: FNEB6-bin-2.genome.CDS.3015 or FNEB6-bin-2.genome.CDS.3333 or FNEB6-bin-2.genome.CDS.3248

11. stearyl-ACP:[acyl-carrier-protein] transferase, EC 2.3.1.3
   CoA + H+ + Octodecanoyl-ACP <=> strcoa + ACP  (cytosol_0)
   Genes: FNEB6-bin-2.genome.CDS.3524

12. stearoyl-1-acylglycerol-3-phosphate O-acyltransferase, EC 2.3.1.51
   H+ + strcoa + 1-octadecanoyl-sn-glycerol 3-phosphate => CoA + 1,2-dioctadecanoyl-sn-glycerol 3-phosphate  (cytosol_0)
   Genes: FNEB6-bin-2.genome.CDS.3487 or FNEB6-bin-2.genome.CDS.3433 or FNEB6-bin-2.genome.CDS.3385

13. CDP-diacylglycerol synthetase (n-C18:0), EC 2.7.7.41
   CTP + 1,2-dioctadecanoyl-sn-glycerol 3-phosphate <=> PPi + H+ + CDP-1,2-dioctadecanoylglycerol  (cytosol_0)
   Genes: FNEB6-bin-2.genome.CDS.2968

14. Phosphatidylglycerol synthase (n-C18:0), EC 2.7.8.5
   Glycerol-3-phosphate + CDP-1,2-dioctadecanoylglycerol <=> CMP + Phosphatidylglycerophosphate dioctadecanoyl  (cytosol_0)
   Genes: FNEB6-bin-2.genome.CDS.3248 or FNEB6-bin-2.genome.CDS.3333 or FNEB6-bin-2.genome.CDS.3015

15. 13-methyl-tetra-decanoyl-ACP:[acyl-carrier-protein] transferase, EC 2.3.1.0
   CoA + 2 H+ + 13-methyl-tetra-decanoyl-ACP <=> fa3coa + ACP  (cytosol_0)
   Genes: FNEB6-bin-2.genome.CDS.3524

16. isopentadecanoyl-1-acylglycerol-3-phosphate O-acyltransferase, EC 2.3.1.51
   fa3coa + 1-isopentadecanoyl-sn-glycerol 3-phosphate => CoA + H+ + 1,2-diisopentadecanoyl-sn-glycerol 3-phosphate  (cytosol_0)
   Genes: FNEB6-bin-2.genome.CDS.3385 or FNEB6-bin-2.genome.CDS.3433 or FNEB6-bin-2.genome.CDS.3487

17. isopentadecanoyl-phosphatidate cytidylyltransferase, EC 2.7.7.41
   CTP + 1,2-diisopentadecanoyl-sn-glycerol 3-phosphate <=> PPi + H+ + CDP-1,2-diisopentadecanoylglycerol  (cytosol_0)
   Genes: FNEB6-bin-2.genome.CDS.2968

18. isopentadecanoyl-CDPdiacylglycerol:sn-glycerol-3-phosphate 3-phosphatidyltransferase, EC 2.7.8.5
   Glycerol-3-phosphate + CDP-1,2-diisopentadecanoylglycerol <=> CMP + Diisopentadecanoylphosphatidylglycerophosphate  (cytosol_0)
   Genes: FNEB6-bin-2.genome.CDS.3248 or FNEB6-bin-2.genome.CDS.3333 or FNEB6-bin-2.genome.CDS.3015

19. 2-methylbutanoyl-CoA:[acyl-carrier-protein] transferase, EC 2.3.1.0
   2-Methylbutyryl-CoA + ACP <=> CoA + H+ + 2-methylbutyryl-ACP  (cytosol_0)
   Genes: FNEB6-bin-2.genome.CDS.3524

20. 4-methyl-3-oxo-hexanoyl-ACP:malonyl-[acyl-carrier-protein] C-acyltransferase (decarboxylating), EC 2.3.1.0
   Malonyl-acyl-carrierprotein- + 2-methylbutyryl-ACP => CO2 + ACP + 4-methyl-3-oxo-hexanoyl-ACP  (cytosol_0)
   Genes: (FNEB6-bin-2.genome.CDS.3527) and (FNEB6-bin-2.genome.CDS.3525)

21. 2-methylpropionyl-CoA:[acyl-carrier-protein] transferase, EC 2.3.1.0
   Isobutyryl-CoA + ACP <=> CoA + H+ + isobutyryl-ACP  (cytosol_0)
   Genes: FNEB6-bin-2.genome.CDS.3524

22. 2-methylpropionyl-ACP:malonyl-[acyl-carrier-protein] C-acyltransferase (decarboxylating), EC 2.3.1.0
   Malonyl-acyl-carrierprotein- + isobutyryl-ACP => CO2 + ACP + 4-methyl-3-oxo-pentanoyl-ACP  (cytosol_0)
   Genes: (FNEB6-bin-2.genome.CDS.3525) and (FNEB6-bin-2.genome.CDS.3527)

23. 14-methyl-hexa-decanoyl-ACP:[acyl-carrier-protein] transferase, EC 2.3.1.0
   CoA + 2 H+ + 14-methyl-hexa-decanoyl-ACP <=> fa12coa + ACP  (cytosol_0)
   Genes: FNEB6-bin-2.genome.CDS.3524

24. anteisoheptadecanoyl-1-acylglycerol-3-phosphate O-acyltransferase, EC 2.3.1.51
   fa12coa + 1-anteisoheptadecanoyl-sn-glycerol 3-phosphate => CoA + H+ + 1,2-dianteisoheptadecanoyl-sn-glycerol 3-phosphate  (cytosol_0)
   Genes: FNEB6-bin-2.genome.CDS.3385 or FNEB6-bin-2.genome.CDS.3433 or FNEB6-bin-2.genome.CDS.3487

25. anteisoheptadecanoyl-phosphatidate cytidylyltransferase, EC 2.7.7.41
   CTP + 1,2-dianteisoheptadecanoyl-sn-glycerol 3-phosphate <=> PPi + H+ + CDP-1,2-dianteisoheptadecanoylglycerol  (cytosol_0)
   Genes: FNEB6-bin-2.genome.CDS.2968

26. anteisoheptadecanoyl-CDPdiacylglycerol:sn-glycerol-3-phosphate 3-phosphatidyltransferase, EC 2.7.8.5
   Glycerol-3-phosphate + CDP-1,2-dianteisoheptadecanoylglycerol <=> CMP + Dianteisoheptadecanoylphosphatidylglycerophosphate  (cytosol_0)
   Genes: FNEB6-bin-2.genome.CDS.3015 or FNEB6-bin-2.genome.CDS.3333 or FNEB6-bin-2.genome.CDS.3248

27. 12-methyl-tetra-decanoyl-ACP:[acyl-carrier-protein] transferase, EC 2.3.1.0
   CoA + 2 H+ + 12-methyl-tetra-decanoyl-ACP <=> fa4coa + ACP  (cytosol_0)
   Genes: FNEB6-bin-2.genome.CDS.3524

28. anteisopentadecanoyl-1-acylglycerol-3-phosphate O-acyltransferase, EC 2.3.1.51
   fa4coa + 1-anteisopentadecanoyl-sn-glycerol 3-phosphate => CoA + H+ + 1,2-dianteisopentadecanoyl-sn-glycerol 3-phosphate  (cytosol_0)
   Genes: FNEB6-bin-2.genome.CDS.3433 or FNEB6-bin-2.genome.CDS.3385 or FNEB6-bin-2.genome.CDS.3487

29. anteisopentadecanoyl-phosphatidate cytidylyltransferase, EC 2.7.7.41
   CTP + 1,2-dianteisopentadecanoyl-sn-glycerol 3-phosphate <=> PPi + H+ + CDP-1,2-dianteisopentadecanoylglycerol  (cytosol_0)
   Genes: FNEB6-bin-2.genome.CDS.2968

30. anteisopentadecanoyl-CDPdiacylglycerol:sn-glycerol-3-phosphate 3-phosphatidyltransferase, EC 2.7.8.5
   Glycerol-3-phosphate + CDP-1,2-dianteisopentadecanoylglycerol <=> CMP + Dianteisopentadecanoylphosphatidylglycerophosphate  (cytosol_0)
   Genes: FNEB6-bin-2.genome.CDS.3248 or FNEB6-bin-2.genome.CDS.3333 or FNEB6-bin-2.genome.CDS.3015

31. 12-methyl-tridecanoyl-ACP:[acyl-carrier-protein] transferase, EC 2.3.1.0
   CoA + 2 H+ + 12-methyl-tridecanoyl-ACP <=> fa1coa + ACP  (cytosol_0)
   Genes: FNEB6-bin-2.genome.CDS.3524

32. isotetradecanoyl-1-acylglycerol-3-phosphate O-acyltransferase, EC 2.3.1.51
   fa1coa + 1-isotetradecanoyl-sn-glycerol 3-phosphate => CoA + H+ + 1,2-diisotetradecanoyl-sn-glycerol 3-phosphate  (cytosol_0)
   Genes: FNEB6-bin-2.genome.CDS.3487 or FNEB6-bin-2.genome.CDS.3385 or FNEB6-bin-2.genome.CDS.3433

33. isotetradecanoyl-phosphatidate cytidylyltransferase, EC 2.7.7.41
   CTP + 1,2-diisotetradecanoyl-sn-glycerol 3-phosphate <=> PPi + H+ + CDP-1,2-diisotetradecanoylglycerol  (cytosol_0)
   Genes: FNEB6-bin-2.genome.CDS.2968

34. isotetradecanoyl-CDPdiacylglycerol:sn-glycerol-3-phosphate 3-phosphatidyltransferase, EC 2.7.8.5
   Glycerol-3-phosphate + CDP-1,2-diisotetradecanoylglycerol <=> CMP + Diisotetradecanoylphosphatidylglycerophosphate  (cytosol_0)
   Genes: FNEB6-bin-2.genome.CDS.3015 or FNEB6-bin-2.genome.CDS.3333 or FNEB6-bin-2.genome.CDS.3248

35. 15-methyl-hexa-decanoyl-ACP:[acyl-carrier-protein] transferase, EC 2.3.1.0
   CoA + 2 H+ + 15-methyl-hexa-decanoyl-ACP <=> fa11coa + ACP  (cytosol_0)
   Genes: FNEB6-bin-2.genome.CDS.3524

36. isoheptadecanoyl-1-acylglycerol-3-phosphate O-acyltransferase, EC 2.3.1.51
   fa11coa + 1-isoheptadecanoyl-sn-glycerol 3-phosphate => CoA + H+ + 1,2-diisoheptadecanoyl-sn-glycerol 3-phosphate  (cytosol_0)
   Genes: FNEB6-bin-2.genome.CDS.3433 or FNEB6-bin-2.genome.CDS.3385 or FNEB6-bin-2.genome.CDS.3487

37. isoheptadecanoyl-phosphatidate cytidylyltransferase, EC 2.7.7.41
   CTP + 1,2-diisoheptadecanoyl-sn-glycerol 3-phosphate <=> PPi + H+ + CDP-1,2-diisoheptadecanoylglycerol  (cytosol_0)
   Genes: FNEB6-bin-2.genome.CDS.2968

38. isoheptadecanoyl-CDPdiacylglycerol:sn-glycerol-3-phosphate 3-phosphatidyltransferase, EC 2.7.8.5
   Glycerol-3-phosphate + CDP-1,2-diisoheptadecanoylglycerol <=> CMP + Diisoheptadecanoylphosphatidylglycerophosphate  (cytosol_0)
   Genes: FNEB6-bin-2.genome.CDS.3015 or FNEB6-bin-2.genome.CDS.3248 or FNEB6-bin-2.genome.CDS.3333

39. 3-methylbutanoyl-CoA:[acyl-carrier-protein] transferase, EC 2.3.1.0
   Isovaleryl-CoA + ACP <=> CoA + H+ + isovaleryl-ACP  (cytosol_0)
   Genes: FNEB6-bin-2.genome.CDS.3524

40. 3-methylbutanoyl-ACP:malonyl-[acyl-carrier-protein] C-acyltransferase (decarboxylating), EC 2.3.1.0
   Malonyl-acyl-carrierprotein- + isovaleryl-ACP => CO2 + ACP + 5-methyl-3-oxo-hexanoyl-ACP  (cytosol_0)
   Genes: (FNEB6-bin-2.genome.CDS.3525) and (FNEB6-bin-2.genome.CDS.3527)

41. GramPositiveBiomass auto biomass
   0.00793966 Putrescine + 0.00793966 Sulfate + 0.261005 L-Glutamine + 0.0424026 GTP + 0.00793966 Ca2+ + 0.00180606 Stearoyllipoteichoic acid (n=24), linked, N-acetyl-D-glucosamine + 0.00180606 Isoheptadecanoyllipoteichoic acid (n=24), linked, D-alanine substituted + 0.323695 L-Lysine + 0.056954 L-Cysteine + 0.00793966 Cu2+ + 0.00793966 Menaquinone 8 + RNA transcription + 0.267561 L-Alanine + 0.00793966 Heme + 0.00180606 Anteisoheptadecanoyllipoteichoic acid (n=24), linked, N-acetyl-D-glucosamine + 0.00793966 K+ + Protein biosynthesis + 0.00793966 ACP + 0.0134367 dCTP + 0.00793966 5-Methyltetrahydrofolate + 0.00180606 glycerol teichoic acid (n=45), linked, D-ala substituted + 0.00180606 Anteisoheptadecanoyllipoteichoic acid (n=24), linked, D-alanine substituted + 0.186842 L-Threonine + 0.00180606 Isoheptadecanoyllipoteichoic acid (n=24), linked, N-acetyl-D-glucosamine + 0.113498 L-Methionine + 0.00793966 Cl- + 0.307716 L-Valine + 0.0134367 dGTP + 0.00793966 FAD + DNA replication + 0.00793966 Ubiquinone-8 + 0.409331 Glycine + 0.00793966 Co2+ + 0.11104 L-Tyrosine + 0.00793966 2-Demethylmenaquinone 8 + 0.00793966 10-Formyltetrahydrofolate + 0.00180606 glycerol teichoic acid (n=45), linked, glucose substituted + 0.00793966 Siroheme + 0.0282247 UTP + 0.00180606 Isoheptadecanoyllipoteichoic acid (n=24), linked, unsubstituted + 0.00793966 S-Adenosyl-L-methionine + 0.00793966 Calomide + 41.2914 ATP + 0.00858713 phosphatidylethanolamine dioctadecanoyl + 0.00180606 Bactoprenyl diphosphate + 0.00793966 TPP + 0.00180606 Stearoyllipoteichoic acid (n=24), linked, D-alanine substituted + 0.270429 L-Isoleucine + 41.257 H+ + 0.00793966 NADP + 0.00858713 Isoheptadecanoylcardiolipin (B. subtilis) + 0.00793966 Zn2+ + 0.00793966 Mg + 0.00858713 Dianteisoheptadecanoylphosphatidylglycerol + 0.0544956 L-Tryptophan + 0.00180606 Anteisoheptadecanoyllipoteichoic acid (n=24), linked, glucose substituted + 0.00180606 glycerol teichoic acid (n=45), linked, unsubstituted + 0.00793966 Tetrahydrofolate + 0.00858713 Phosphatidylglycerol dioctadecanoyl + 0.00858713 Anteisoheptadecanoylcardiolipin (B. subtilis) + 0.00180606 Isoheptadecanoyllipoteichoic acid (n=24), linked, glucose substituted + 0.00793966 NAD + 0.216753 L-Serine + 0.0819482 L-Histidine + 0.00180606 Stearoyllipoteichoic acid (n=24), linked, glucose substituted + 0.00793966 Fe2+ + 0.00180606 tcam + 0.00793966 CoA + 0.00858713 Diisoheptadecanoylphosphatidylglycerol + 0.0134367 TTP + 0.148326 L-Asparagine + 0.00793966 fe3 + 0.00793966 Spermidine + 0.00180606 Peptidoglycan polymer (n subunits) + 0.00858713 Dianteisoheptadecanoylphosphatidylethanolamine + 0.261005 L-Glutamate + 0.148326 L-Aspartate + 0.0134367 dATP + 0.00793966 Pyridoxal phosphate + 0.00858713 Stearoylcardiolipin (B. subtilis) + 0.161028 L-Proline + 0.00180606 Stearoyllipoteichoic acid (n=24), linked, unsubstituted + 0.176189 L-Phenylalanine + 0.00793966 Mn2+ + 0.193398 L-Arginine + 0.34746 L-Leucine + 0.0261242 CTP + 0.00858713 Diisoheptadecanoylphosphatidylethanolamine + 0.00793966 GSH + 0.00180606 Anteisoheptadecanoyllipoteichoic acid (n=24), linked, unsubstituted + 0.00793966 Riboflavin => 41.2491 Phosphate + 0.184893 PPi + 0.00793966 Dimethylbenzimidazole + 41.257 ADP + 0.00793966 apo-ACP + 0.00722423 Peptidoglycan polymer (n-1 subunits) + 0.00793966 Cobinamide + Biomass + 45.354 H2O  (cytosol_0)

42. Teichoic acid (glucose substituted) export, EC 3.6.3.40
   Prenol-45n teichoic acid-glucose substituted + Peptidoglycan polymer (n-1 subunits) <=> H+ + Undecaprenylphosphate + glycerol teichoic acid (n=45), linked, glucose substituted  (cytosol_0)
   Genes: FNEB6-bin-2.genome.CDS.2765

43. Teichoic acid (unsubstituted) export, EC 3.6.3.40
   Prenol-45n teichoic acid + Peptidoglycan polymer (n-1 subunits) <=> H+ + Undecaprenylphosphate + glycerol teichoic acid (n=45), linked, unsubstituted  (cytosol_0)
   Genes: FNEB6-bin-2.genome.CDS.2765

44. Teichoic acid (D-alanine substituted) export, EC 3.6.3.40
   Prenol-45n teichoic acid-alanine substituted + Peptidoglycan polymer (n-1 subunits) <=> H+ + Undecaprenylphosphate + glycerol teichoic acid (n=45), linked, D-ala substituted  (cytosol_0)
   Genes: FNEB6-bin-2.genome.CDS.2765

45. Peptidoglycan subunit synthesis
   Undecaprenyl-diphospho-N-acetylmuramoyl--N-acetylglucosamine-L-ala-D-glu-meso-2-6-diaminopimeloyl-D-ala-D-ala + Peptidoglycan polymer (n-1 subunits) <=> Bactoprenyl diphosphate + Peptidoglycan polymer (n subunits)  (cytosol_0)
   Genes: FNEB6-bin-2.genome.CDS.2217

46. 5-methyl-3-oxo-hexanoyl-ACP:NADP+ oxidoreductase, EC 1.1.1.0
   NADPH + H+ + 5-methyl-3-oxo-hexanoyl-ACP <=> NADP + 5-methyl-3-hydroxy-hexanoyl-ACP  (cytosol_0)
   Genes: FNEB6-bin-2.genome.CDS.2818 or FNEB6-bin-2.genome.CDS.2170 or FNEB6-bin-2.genome.CDS.3216 or FNEB6-bin-2.genome.CDS.2343 or FNEB6-bin-2.genome.CDS.3341 or FNEB6-bin-2.genome.CDS.2894 or FNEB6-bin-2.genome.CDS.2826 or FNEB6-bin-2.genome.CDS.2879 or FNEB6-bin-2.genome.CDS.3074

47. 4-methyl-3-oxo-pentanoyl-ACP:NADP+ oxidoreductase, EC 1.1.1.0
   NADPH + H+ + 4-methyl-3-oxo-pentanoyl-ACP <=> NADP + 4-methyl-3-hydroxy-pentanoyl-ACP  (cytosol_0)
   Genes: FNEB6-bin-2.genome.CDS.3074 or FNEB6-bin-2.genome.CDS.2879 or FNEB6-bin-2.genome.CDS.2826 or FNEB6-bin-2.genome.CDS.2894 or FNEB6-bin-2.genome.CDS.3341 or FNEB6-bin-2.genome.CDS.2343 or FNEB6-bin-2.genome.CDS.3216 or FNEB6-bin-2.genome.CDS.2170 or FNEB6-bin-2.genome.CDS.2818

48. 4-methyl-3-oxo-hexanoyl-ACP:NADP+ oxidoreductase, EC 1.1.1.0
   NADPH + H+ + 4-methyl-3-oxo-hexanoyl-ACP <=> NADP + 4-methyl-3-hydroxy-hexanoyl-ACP  (cytosol_0)
   Genes: FNEB6-bin-2.genome.CDS.2818 or FNEB6-bin-2.genome.CDS.2170 or FNEB6-bin-2.genome.CDS.3216 or FNEB6-bin-2.genome.CDS.2343 or FNEB6-bin-2.genome.CDS.3341 or FNEB6-bin-2.genome.CDS.2894 or FNEB6-bin-2.genome.CDS.2826 or FNEB6-bin-2.genome.CDS.2879 or FNEB6-bin-2.genome.CDS.3074

49. 7-methyl-trans-oct-2-enoyl-ACP:NAD+ oxidoreductase (A-specific), EC 1.3.1.0
   NADH + H+ + 7-methyl-trans-oct-2-enoyl-ACP => NAD + 7-methyl-octanoyl-ACP  (cytosol_0)
   Genes: FNEB6-bin-2.genome.CDS.3217

50. 7-methyl-octanoyl-ACP:malonyl-[acyl-carrier-protein] C-acyltransferase (decarboxylating), EC 2.3.1.0
   Malonyl-acyl-carrierprotein- + 7-methyl-octanoyl-ACP => CO2 + ACP + 9-methyl-3-oxo-decanoyl-ACP  (cytosol_0)
   Genes: (FNEB6-bin-2.genome.CDS.3527) and (FNEB6-bin-2.genome.CDS.3525)

51. 9-methyl-3-oxo-decanoyl-ACP:NADP+ oxidoreductase, EC 1.1.1.0
   NADPH + H+ + 9-methyl-3-oxo-decanoyl-ACP <=> NADP + 9-methyl-3-hydroxy-decanoyl-ACP  (cytosol_0)
   Genes: FNEB6-bin-2.genome.CDS.3074 or FNEB6-bin-2.genome.CDS.2879 or FNEB6-bin-2.genome.CDS.2826 or FNEB6-bin-2.genome.CDS.2894 or FNEB6-bin-2.genome.CDS.3341 or FNEB6-bin-2.genome.CDS.2343 or FNEB6-bin-2.genome.CDS.3216 or FNEB6-bin-2.genome.CDS.2170 or FNEB6-bin-2.genome.CDS.2818

52. anteisoheptadecanoyl-lipoteichoic acid synthesis (n=24), linked, N-acetylglucosamine substituted, EC 2.7.8.-
   24 UDP-N-acetylglucosamine + Anteisoheptadecanoyllipoteichoic acid (n=24), linked, unsubstituted <=> 24 UDP + Anteisoheptadecanoyllipoteichoic acid (n=24), linked, N-acetyl-D-glucosamine  (cytosol_0)
   Genes: FNEB6-bin-2.genome.CDS.3698

53. citrate hydroxymutase, EC 4.2.1.3
   Citrate <=> Isocitrate  (cytosol_0)
   Genes: FNEB6-bin-2.genome.CDS.3451

54. DNA replication
   => DNA replication  (cytosol_0)
   Genes: (FNEB6-bin-2.genome.CDS.2295) and (FNEB6-bin-2.genome.CDS.3515) and (FNEB6-bin-2.genome.CDS.3243) and (FNEB6-bin-2.genome.CDS.3136 or FNEB6-bin-2.genome.CDS.3160) and (FNEB6-bin-2.genome.CDS.3507) and (FNEB6-bin-2.genome.CDS.2193) and (FNEB6-bin-2.genome.CDS.3555) and (FNEB6-bin-2.genome.CDS.3289) and (FNEB6-bin-2.genome.CDS.2199) and (FNEB6-bin-2.genome.CDS.2197) and (FNEB6-bin-2.genome.CDS.2243) and (FNEB6-bin-2.genome.CDS.2194) and (FNEB6-bin-2.genome.CDS.2241) and (FNEB6-bin-2.genome.CDS.2667) and (FNEB6-bin-2.genome.CDS.3471) and (FNEB6-bin-2.genome.CDS.3592) and (FNEB6-bin-2.genome.CDS.3242) and (FNEB6-bin-2.genome.CDS.2220) and (FNEB6-bin-2.genome.CDS.3593)

55. aminopeptidase, EC 3.4.13.18
   H2O + gly-asp-L <=> Glycine + L-Aspartate  (cytosol_0)
   Genes: ((FNEB6-bin-2.genome.CDS.2630)) or ((FNEB6-bin-2.genome.CDS.2711 or FNEB6-bin-2.genome.CDS.3375)) or ((FNEB6-bin-2.genome.CDS.2922 or FNEB6-bin-2.genome.CDS.2921))

56. Gly-Phe aminopeptidase, EC 3.4.11.2
   H2O + Gly-Phe <=> Glycine + L-Phenylalanine  (cytosol_0)
   Genes: ((FNEB6-bin-2.genome.CDS.2630)) or ((FNEB6-bin-2.genome.CDS.2711 or FNEB6-bin-2.genome.CDS.3375)) or ((FNEB6-bin-2.genome.CDS.2922 or FNEB6-bin-2.genome.CDS.2921))

57. aminopeptidase, EC 3.4.13.18
   H2O + L-alanylglycine <=> Glycine + L-Alanine  (cytosol_0)
   Genes: ((FNEB6-bin-2.genome.CDS.2630)) or ((FNEB6-bin-2.genome.CDS.3375 or FNEB6-bin-2.genome.CDS.2711)) or ((FNEB6-bin-2.genome.CDS.2921 or FNEB6-bin-2.genome.CDS.2922))

58. Gly-Try aminopeptidase, EC 3.4.11.2
   H2O + Gly-Tyr <=> Glycine + L-Tyrosine  (cytosol_0)
   Genes: ((FNEB6-bin-2.genome.CDS.2630)) or ((FNEB6-bin-2.genome.CDS.2711 or FNEB6-bin-2.genome.CDS.3375)) or ((FNEB6-bin-2.genome.CDS.2921 or FNEB6-bin-2.genome.CDS.2922))

59. aminopeptidase, EC 3.4.13.18
   H2O + Gly-Gln <=> Glycine + L-Glutamine  (cytosol_0)
   Genes: ((FNEB6-bin-2.genome.CDS.2630)) or ((FNEB6-bin-2.genome.CDS.3375 or FNEB6-bin-2.genome.CDS.2711)) or ((FNEB6-bin-2.genome.CDS.2922 or FNEB6-bin-2.genome.CDS.2921))

60. Gly-Cys aminopeptidase, EC 3.4.11.2
   H2O + Gly-Cys <=> Glycine + L-Cysteine  (cytosol_0)
   Genes: ((FNEB6-bin-2.genome.CDS.2630)) or ((FNEB6-bin-2.genome.CDS.2711 or FNEB6-bin-2.genome.CDS.3375)) or ((FNEB6-bin-2.genome.CDS.2922 or FNEB6-bin-2.genome.CDS.2921))

61. methionyl aminopeptidase
   H2O + gly-glu-L <=> L-Glutamate + Glycine  (cytosol_0)
   Genes: ((FNEB6-bin-2.genome.CDS.2630)) or ((FNEB6-bin-2.genome.CDS.3375 or FNEB6-bin-2.genome.CDS.2711)) or ((FNEB6-bin-2.genome.CDS.2922 or FNEB6-bin-2.genome.CDS.2921))

62. 10-Formyltetrahydrofolate:L-glutamate ligase (ADP-forming), EC 6.3.2.12, 6.3.2.17
   ATP + L-Glutamate + 10-Formyltetrahydrofolate => ADP + Phosphate + H+ + 10-Formyl-THF-L-glutamate  (cytosol_0)
   Genes: (FNEB6-bin-2.genome.CDS.2933) and (FNEB6-bin-2.genome.CDS.2933)

63. methionyl aminopeptidase
   H2O + ala-L-glu-L <=> L-Glutamate + L-Alanine  (cytosol_0)
   Genes: ((FNEB6-bin-2.genome.CDS.2630)) or ((FNEB6-bin-2.genome.CDS.3375 or FNEB6-bin-2.genome.CDS.2711)) or ((FNEB6-bin-2.genome.CDS.2921 or FNEB6-bin-2.genome.CDS.2922))

64. 4-Hydroxy-L-glutamate:2-oxoglutarate aminotransferase, EC 2.6.1.23
   2-Oxoglutarate + 4-Hydroxy-L-glutamate <=> L-Glutamate + 4-Hydroxy-2-oxoglutarate  (cytosol_0)
   Genes: FNEB6-bin-2.genome.CDS.1942

65. ATP:L-glutamate 1-phosphotransferase, EC 2.7.2.13
   ATP + L-Glutamate + H+ <=> ADP + L-Glutamyl 1-phosphate  (cytosol_0)
   Genes: FNEB6-bin-2.genome.CDS.3197

66. methionyl aminopeptidase
   H2O + ala-L-Thr-L <=> L-Alanine + L-Threonine  (cytosol_0)
   Genes: ((FNEB6-bin-2.genome.CDS.2630)) or ((FNEB6-bin-2.genome.CDS.3375 or FNEB6-bin-2.genome.CDS.2711)) or ((FNEB6-bin-2.genome.CDS.2921 or FNEB6-bin-2.genome.CDS.2922))

67. aminopeptidase, EC 3.4.13.18
   H2O + Ala-Gln <=> L-Alanine + L-Glutamine  (cytosol_0)
   Genes: ((FNEB6-bin-2.genome.CDS.2630)) or ((FNEB6-bin-2.genome.CDS.3375 or FNEB6-bin-2.genome.CDS.2711)) or ((FNEB6-bin-2.genome.CDS.2921 or FNEB6-bin-2.genome.CDS.2922))

68. aminopeptidase, EC 3.4.13.18
   H2O + ala-L-asp-L <=> L-Alanine + L-Aspartate  (cytosol_0)
   Genes: ((FNEB6-bin-2.genome.CDS.2630)) or ((FNEB6-bin-2.genome.CDS.2711 or FNEB6-bin-2.genome.CDS.3375)) or ((FNEB6-bin-2.genome.CDS.2921 or FNEB6-bin-2.genome.CDS.2922))

69. aminopeptidase, EC 3.4.13.18
   H2O + Ala-His <=> L-Alanine + L-Histidine  (cytosol_0)
   Genes: ((FNEB6-bin-2.genome.CDS.2630)) or ((FNEB6-bin-2.genome.CDS.3375 or FNEB6-bin-2.genome.CDS.2711)) or ((FNEB6-bin-2.genome.CDS.2921 or FNEB6-bin-2.genome.CDS.2922))

70. methionyl aminopeptidase
   H2O + H+ + met-L-ala-L <=> L-Alanine + L-Methionine  (cytosol_0)
   Genes: ((FNEB6-bin-2.genome.CDS.2630)) or ((FNEB6-bin-2.genome.CDS.2711 or FNEB6-bin-2.genome.CDS.3375)) or ((FNEB6-bin-2.genome.CDS.2921 or FNEB6-bin-2.genome.CDS.2922))

71. aminopeptidase, EC 3.4.13.18
   H2O + Gly-Met <=> Glycine + L-Methionine  (cytosol_0)
   Genes: ((FNEB6-bin-2.genome.CDS.2630)) or ((FNEB6-bin-2.genome.CDS.3375 or FNEB6-bin-2.genome.CDS.2711)) or ((FNEB6-bin-2.genome.CDS.2921 or FNEB6-bin-2.genome.CDS.2922))

72. Gly-Leu aminopeptidase, EC 3.4.11.2
   H2O + Gly-Leu <=> Glycine + L-Leucine  (cytosol_0)
   Genes: ((FNEB6-bin-2.genome.CDS.2630)) or ((FNEB6-bin-2.genome.CDS.2711 or FNEB6-bin-2.genome.CDS.3375)) or ((FNEB6-bin-2.genome.CDS.2921 or FNEB6-bin-2.genome.CDS.2922))

73. Glycodeoxycholate amidohydrolase, EC 3.5.1.24
   H2O + Glycodeoxycholate <=> Glycine + Deoxycholate  (cytosol_0)
   Genes: FNEB6-bin-2.genome.CDS.2208

74. methionyl aminopeptidase
   H2O + gly-asn-L <=> Glycine + L-Asparagine  (cytosol_0)
   Genes: ((FNEB6-bin-2.genome.CDS.2630)) or ((FNEB6-bin-2.genome.CDS.3375 or FNEB6-bin-2.genome.CDS.2711)) or ((FNEB6-bin-2.genome.CDS.2921 or FNEB6-bin-2.genome.CDS.2922))

75. Taurodeoxycholate amidohydrolase, EC 3.5.1.24
   H2O + Taurodeoxycholate <=> Taurine + Deoxycholate  (cytosol_0)
   Genes: FNEB6-bin-2.genome.CDS.2208

76. L-Histidinol:NAD+ oxidoreductase, EC 1.1.1.23
   H2O + 2 NAD + L-Histidinol <=> 2 NADH + 3 H+ + L-Histidine  (cytosol_0)
   Genes: FNEB6-bin-2.genome.CDS.3161

77. thiazole phosphate synthesis
   ATP + L-Tyrosine + L-Cysteine + 1-deoxy-D-xylulose5-phosphate => H2O + CO2 + PPi + AMP + L-Alanine + 2 H+ + 4-Methyl-5--2-phosphoethyl-thiazole + 4-Hydroxy-benzylalcohol  (cytosol_0)
   Genes: (FNEB6-bin-2.genome.CDS.2725) and (FNEB6-bin-2.genome.CDS.3534 or FNEB6-bin-2.genome.CDS.3517 or FNEB6-bin-2.genome.CDS.2342)

78. O-Succinyl-L-homoserine succinate-lyase (adding cysteine), EC 2.5.1.48
   Succinate + H+ + Cystathionine <=> L-Cysteine + O-Succinyl-L-homoserine  (cytosol_0)
   Genes: FNEB6-bin-2.genome.CDS.2755

79. ATP:guanidinoethyyl-methyl-phosphate phosphotransferase, EC 2.7.3.7
   ATP + Guanidinoethyl methyl phosphate <=> ADP + H+ + N'-Phosphoguanidinoethyl methyl phosphate  (cytosol_0)
   Genes: FNEB6-bin-2.genome.CDS.2414

80. Sulfate adenyltransferase
   H2O + ATP + GTP + Sulfate <=> Phosphate + PPi + GDP + H+ + APS  (cytosol_0)
   Genes: (FNEB6-bin-2.genome.CDS.2325) and (FNEB6-bin-2.genome.CDS.2326)

81. O-Succinylbenzoyl-CoA 1,4-dihydroxy-2-naphthoate-lyase, EC 4.1.3.36
   Succinylbenzoyl-CoA => CoA + 1-4-Dihydroxy-2-naphthoate  (cytosol_0)
   Genes: FNEB6-bin-2.genome.CDS.2061

82. ATP:D-ribose-5-phosphate 1-phosphotransferase, EC 2.7.1.18
   ATP + H+ + ribose-5-phosphate <=> ADP + Ribose 1,5-bisphosphate  (cytosol_0)
   Genes: FNEB6-bin-2.genome.CDS.3274

83. Lysophospholipase L1 (2-acylglycerophosphoethanolamine, n-C16:1) (periplasm), EC 3.1.1.5
   H2O + 1-Acyl-sn-glycero-3-phosphoethanolamine hexadec-9-enoyl <=> H+ + Glycerophosphoethanolamine + hexadecenoate  (cytosol_0)
   Genes: FNEB6-bin-2.genome.CDS.2034

84. Lysophospholipase L2 (2-acylglycerophosphoethanolamine, n-C12:0), EC 3.1.1.5
   H2O + 2-Acyl-sn-glycero-3-phosphoethanolamine dodecanoyl <=> H+ + Glycerophosphoethanolamine + ddca  (cytosol_0)
   Genes: FNEB6-bin-2.genome.CDS.2034

85. Lysophospholipase L1 (2-acylglycerophosphoethanolamine, n-C18:1) (periplasm), EC 3.1.1.5
   H2O + L-2-Lysophosphatidylethanolamine <=> H+ + Glycerophosphoethanolamine + octadecenoate  (cytosol_0)
   Genes: FNEB6-bin-2.genome.CDS.2034

86. Lysophospholipase L2 (2-acylglycerophosphoethanolamine, n-C16:0), EC 3.1.1.5
   H2O + 2-Acyl-sn-glycero-3-phosphoethanolamine (n-C16:0) <=> H+ + Palmitate + Glycerophosphoethanolamine  (cytosol_0)
   Genes: FNEB6-bin-2.genome.CDS.2034

87. Lysophospholipase L1 (2-acylglycerophosphotidate, n-C16:0) (periplasm), EC 3.1.1.5
   H2O + 1-hexadecanoyl-sn-glycerol 3-phosphate <=> 2 H+ + Glycerol-3-phosphate + Palmitate  (cytosol_0)
   Genes: FNEB6-bin-2.genome.CDS.2034

88. Lysophospholipase L2 (2-acylglycerophosphotidate, n-C12:0), EC 3.1.1.5
   H2O + 2-dodecanoyl-sn-glycerol 3-phosphate <=> 2 H+ + Glycerol-3-phosphate + ddca  (cytosol_0)
   Genes: FNEB6-bin-2.genome.CDS.2034

89. Lysophospholipase L1 (2-acylglycerophosphotidate, n-C12:0) (periplasm), EC 3.1.1.5
   H2O + 1-dodecanoyl-sn-glycerol 3-phosphate <=> H+ + Glycerol-3-phosphate + ddca  (cytosol_0)
   Genes: FNEB6-bin-2.genome.CDS.2034

90. Lysophospholipase L2 (2-acylglycerophosphotidate, n-C18:1), EC 3.1.1.5
   H2O + 2-octadec-11-enoyl-sn-glycerol 3-phosphate <=> 2 H+ + Glycerol-3-phosphate + octadecenoate  (cytosol_0)
   Genes: FNEB6-bin-2.genome.CDS.2034

91. Lysophospholipase L1 (2-acylglycerophosphotidate, n-C18:1) (periplasm), EC 3.1.1.5
   H2O + 1-octadec-11-enoyl-sn-glycerol 3-phosphate <=> 2 H+ + Glycerol-3-phosphate + octadecenoate  (cytosol_0)
   Genes: FNEB6-bin-2.genome.CDS.2034

92. Phosphatidylglycerol synthase (n-C16:0), EC 2.7.8.5
   Glycerol-3-phosphate + CDP-1,2-dihexadecanoylglycerol <=> CMP + Phosphatidylglycerophosphate dihexadecanoyl  (cytosol_0)
   Genes: FNEB6-bin-2.genome.CDS.3015 or FNEB6-bin-2.genome.CDS.3333 or FNEB6-bin-2.genome.CDS.3248